A KEGG organism pathway
Organism: Azoarcus sp. KH32C (Prokaryotes > Bacteria > Betaproteobacteria > Azoarcus)
The steps and any description are KEGG's general ones. This genome's genes are matched to them by orthology.

[Reactions]
alpha-Aminopropiononitrile => Alanine. alpha-Aminopropiononitrile + 2 H2O <=> Alanine + Ammonia (R03542, EC 3.5.5.1). Catalysed by nitrilase: AZKH_2480.
gamma-Amino-gamma-cyanobutanoate => Glutamate. gamma-Amino-gamma-cyanobutanoate + 2 H2O <=> Glutamate + Ammonia (R01887, EC 3.5.5.1). Catalysed by nitrilase: AZKH_2480.
L-Asparagine => L-Aspartate. L-Asparagine + H2O <=> L-Aspartate + Ammonia (R00485, EC 3.5.1.1). Catalysed by L-asparaginase: AZKH_4279; L-asparaginase / beta-aspartyl-peptidase: AZKH_p0417.
3-Cyano-L-alanine => gamma-Glutamyl-beta-cyanoalanine. 3-Cyano-L-alanine + L-Glutamate <=> gamma-Glutamyl-beta-cyanoalanine + H2O (R03970, EC 2.3.2.2). Catalysed by gamma-glutamyltranspeptidase / glutathione hydrolase: ggt (AZKH_3178).
3-Aminopropiononitrile => gamma-Glutamyl-beta-aminopropiononitrile. 3-Aminopropiononitrile + L-Glutamate <=> gamma-Glutamyl-beta-aminopropiononitrile + H2O (R03971, EC 2.3.2.2). Catalysed by gamma-glutamyltranspeptidase / glutathione hydrolase: ggt.
Glycine <=> L-Serine. 5,10-Methylenetetrahydrofolate + Glycine + H2O <=> Tetrahydrofolate + L-Serine (R00945, EC 2.1.2.1). Catalysed by glycine hydroxymethyltransferase: glyA (AZKH_1009), glyA (AZKH_p0186), glyA (AZKH_p0655).

This pathway is Cyanoamino acid metabolism - Azoarcus sp. KH32C.
KEGG pathway aza00460
Class: Metabolism > Metabolism of other amino acids
